Glycolysis / Gluconeogenesis - Salmonella enterica subsp. enterica serovar Enteritidis EC20090531
KEGG pathway senq00010
Organism: Salmonella enterica subsp. enterica serovar Enteritidis EC20090531 (Prokaryotes > Bacteria > Enterobacteria > Salmonella)
Projected from a reference pathway through KEGG orthologs, so not all of it need apply to this organism.
Class: Metabolism > Carbohydrate metabolism

[Glycolysis (Embden-Meyerhof pathway), glucose => pyruvate (module M00001, complete in this genome)]
1) alpha-D-Glucose => alpha-D-Glucose 6-phosphate. ATP + alpha-D-Glucose <=> ADP + alpha-D-Glucose 6-phosphate (R01786, EC 2.7.1.2). Catalysed by glucokinase: glk (AU40_13565).
2) alpha-D-Glucose 6-phosphate <=> D-Fructose 6-phosphate (R13199, EC 5.3.1.9). Catalysed by glucose-6-phosphate isomerase: pgi (AU40_23075).
3) D-Fructose 6-phosphate => D-Fructose 1,6-bisphosphate. ATP + D-Fructose 6-phosphate <=> ADP + D-Fructose 1,6-bisphosphate (R00756, EC 2.7.1.11). Catalysed by 6-phosphofructokinase 1: AU40_22255; 6-phosphofructokinase 2: AU40_09930.
4) D-Fructose 1,6-bisphosphate <=> Glycerone phosphate + D-Glyceraldehyde 3-phosphate (R01068, EC 4.1.2.13). Catalysed by fructose-bisphosphate aldolase, class II: AU40_16690; fructose-bisphosphate aldolase, class I: AU40_12075.
5) Glycerone phosphate <=> D-Glyceraldehyde 3-phosphate. D-Glyceraldehyde 3-phosphate <=> Glycerone phosphate (R01015, EC 5.3.1.1). Catalysed by triosephosphate isomerase (TIM): AU40_22350.
6) D-Glyceraldehyde 3-phosphate <=> 3-Phospho-D-glyceroyl phosphate. D-Glyceraldehyde 3-phosphate + Orthophosphate + NAD+ <=> 3-Phospho-D-glyceroyl phosphate + NADH + H+ (R01061, EC 1.2.1.12). Catalysed by glyceraldehyde 3-phosphate dehydrogenase (phosphorylating): AU40_10185.
7) 3-Phospho-D-glyceroyl phosphate <=> 3-Phospho-D-glycerate. ATP + 3-Phospho-D-glycerate <=> ADP + 3-Phospho-D-glyceroyl phosphate (R01512, EC 2.7.2.3). Catalysed by phosphoglycerate kinase: AU40_16695.
8) 3-Phospho-D-glycerate <=> 2-Phospho-D-glycerate. 2-Phospho-D-glycerate <=> 3-Phospho-D-glycerate (R01518, EC 5.4.2.11, 5.4.2.12). Catalysed by 2,3-bisphosphoglycerate-dependent phosphoglycerate mutase: gpmA (AU40_04130); 2,3-bisphosphoglycerate-independent phosphoglycerate mutase: AU40_20290; 2,3-bisphosphoglycerate-dependent phosphoglycerate mutase: AU40_25075.
9) 2-Phospho-D-glycerate <=> Phosphoenolpyruvate. 2-Phospho-D-glycerate <=> Phosphoenolpyruvate + H2O (R00658, EC 4.2.1.11). Catalysed by enolase 1/2/3: eno (AU40_15965).
10) Phosphoenolpyruvate => Pyruvate. ATP + Pyruvate <=> ADP + Phosphoenolpyruvate (R00200, EC 2.7.1.40). Catalysed by pyruvate kinase: AU40_06480, AU40_09635.

[Gluconeogenesis, oxaloacetate => fructose-6P (module M00003, complete in this genome)]
1) Oxaloacetate => Phosphoenolpyruvate. ATP + Oxaloacetate <=> ADP + Phosphoenolpyruvate + CO2 (R00341, EC 4.1.1.49). Catalysed by phosphoenolpyruvate carboxykinase (ATP): AU40_19135.
2) Phosphoenolpyruvate <=> 2-Phospho-D-glycerate. Reaction R00658 (eno), as in step 9 of module M00001.
3) 2-Phospho-D-glycerate <=> 3-Phospho-D-glycerate. Reaction R01518 (gpmA, AU40_20290, AU40_25075), as in step 8 of module M00001.
4) 3-Phospho-D-glycerate <=> 3-Phospho-D-glyceroyl phosphate. Reaction R01512 (AU40_16695), as in step 7 of module M00001.
5) 3-Phospho-D-glyceroyl phosphate <=> D-Glyceraldehyde 3-phosphate. Reaction R01061 (AU40_10185), as in step 6 of module M00001.
6) D-Glyceraldehyde 3-phosphate <=> Glycerone phosphate. Reaction R01015 (AU40_22350), as in step 5 of module M00001.
7) Glycerone phosphate + D-Glyceraldehyde 3-phosphate <=> D-Fructose 1,6-bisphosphate. Reaction R01068 (AU40_16690, AU40_12075), as in step 4 of module M00001.
8) D-Fructose 1,6-bisphosphate => D-Fructose 6-phosphate. D-Fructose 1,6-bisphosphate + H2O <=> D-Fructose 6-phosphate + Orthophosphate (R00762, EC 3.1.3.11). Catalysed by fructose-1,6-bisphosphatase II: AU40_22375; fructose-1,6-bisphosphatase I: AU40_24155.

[Pyruvate oxidation, pyruvate => acetyl-CoA (module M00307, complete in this genome)]
1) Pyruvate + Thiamin diphosphate => 2-(alpha-Hydroxyethyl)thiamine diphosphate. Pyruvate + Thiamin diphosphate <=> 2-(alpha-Hydroxyethyl)thiamine diphosphate + CO2 (R00014, EC 1.2.4.1). Catalysed by pyruvate dehydrogenase E1 component: aceE (AU40_00905).
2) 2-(alpha-Hydroxyethyl)thiamine diphosphate + Enzyme N6-(lipoyl)lysine <=> [Dihydrolipoyllysine-residue acetyltransferase] S-acetyldihydrolipoyllysine + Thiamin diphosphate (R03270, EC 1.2.4.1). Catalysed by pyruvate dehydrogenase E1 component: aceE.
3) [Dihydrolipoyllysine-residue acetyltransferase] S-acetyldihydrolipoyllysine <=> Acetyl-CoA + Enzyme N6-(dihydrolipoyl)lysine. Acetyl-CoA + Enzyme N6-(dihydrolipoyl)lysine <=> CoA + [Dihydrolipoyllysine-residue acetyltransferase] S-acetyldihydrolipoyllysine (R02569, EC 2.3.1.12). Catalysed by pyruvate dehydrogenase E2 component (dihydrolipoyllysine-residue acetyltransferase): aceF (AU40_00910).
* Alternative to steps 1-3: Pyruvate => Acetyl-CoA. Pyruvate + CoA + NAD+ <=> Acetyl-CoA + CO2 + NADH + H+ (R00209, EC 1.2.1.104). Catalysed by pyruvate dehydrogenase E1 component: aceE; dihydrolipoyl dehydrogenase: AU40_00920; pyruvate dehydrogenase E2 component (dihydrolipoyllysine-residue acetyltransferase): aceF. Alternatively: 2 Reduced ferredoxin + Acetyl-CoA + CO2 + 2 H+ <=> 2 Oxidized ferredoxin + Pyruvate + CoA (R01196, EC 1.2.7.1). Catalysed by pyruvate-ferredoxin/flavodoxin oxidoreductase: AU40_08160. Alternatively: Pyruvate + CoA + Oxidized flavodoxin <=> Acetyl-CoA + CO2 + Reduced flavodoxin (R10866, EC 1.2.8.1). Catalysed by pyruvate-ferredoxin/flavodoxin oxidoreductase: AU40_08160.
4) Enzyme N6-(dihydrolipoyl)lysine <=> Enzyme N6-(lipoyl)lysine. Enzyme N6-(dihydrolipoyl)lysine + NAD+ <=> Enzyme N6-(lipoyl)lysine + NADH + H+ (R07618, EC 1.8.1.4). Catalysed by dihydrolipoyl dehydrogenase: AU40_00920.

[Further reactions]
* alpha-D-Glucose <=> beta-D-Glucose (R01602, EC 5.1.3.3). Catalysed by aldose 1-epimerase: galM (AU40_04140), AU40_22005.
* beta-D-Glucose => beta-D-Glucose 6-phosphate. ATP + beta-D-Glucose <=> ADP + beta-D-Glucose 6-phosphate (R01600, EC 2.7.1.2). Catalysed by glucokinase: glk.
* alpha-D-Glucose 6-phosphate <=> beta-D-Glucose 6-phosphate (R02739, EC 5.1.3.15, 5.3.1.9). Catalysed by glucose-6-phosphate 1-epimerase: AU40_10200; glucose-6-phosphate isomerase: pgi.
* alpha-D-Glucose 6-phosphate <=> beta-D-Fructose 6-phosphate (R02740, EC 5.3.1.9). Catalysed by glucose-6-phosphate isomerase: pgi.
* Pyruvate <=> Phosphoenolpyruvate. ATP + Pyruvate + H2O <=> AMP + Phosphoenolpyruvate + Orthophosphate (R00199, EC 2.7.9.2). Catalysed by pyruvate, water dikinase: AU40_09800.
* Acetate => Acetyl-CoA. ATP + Acetate + CoA <=> AMP + Diphosphate + Acetyl-CoA (R00235, EC 6.2.1.1). Catalysed by acetyl-CoA synthetase: AU40_23380.
* Acetaldehyde <=> Acetate. Acetaldehyde + NADP+ + H2O <=> Acetate + NADPH + H+ (R00711, EC 1.2.1.-). Catalysed by aldehyde dehydrogenase: AU40_20145.
* Ethanol <=> Acetaldehyde. Ethanol + NADP+ <=> Acetaldehyde + NADPH + H+ (R00746, EC 1.1.1.2). Catalysed by alcohol/geraniol dehydrogenase (NADP+): AU40_24440.
* Ethanol <=> Acetaldehyde. Ethanol + NAD+ <=> Acetaldehyde + NADH + H+ (R00754, EC 1.1.1.1). Catalysed by S-(hydroxymethyl)glutathione dehydrogenase / alcohol dehydrogenase: AU40_08290; alcohol dehydrogenase: AU40_13895; acetaldehyde dehydrogenase / alcohol dehydrogenase: AU40_07470; alcohol dehydrogenase, propanol-preferring: adhP (AU40_08630); alcohol dehydrogenase: AU40_22150.
* D-Glucose 1-phosphate => alpha-D-Glucose. D-Glucose 1-phosphate + H2O <=> alpha-D-Glucose + Orthophosphate (R00947, EC 3.1.3.10). Catalysed by glucose-1-phosphatase: AU40_22040.
* D-Glucose 1-phosphate <=> alpha-D-Glucose 6-phosphate (R00959, EC 5.4.2.2). Catalysed by phosphoglucomutase: AU40_03790.
* D-Glucose => alpha-D-Glucose 6-phosphate. Protein N(pi)-phospho-L-histidine + D-Glucose <=> Protein histidine + alpha-D-Glucose 6-phosphate (R02738, EC 2.7.1.199). Catalysed by sugar PTS system EIIA component: AU40_13750; glucose PTS system EIICB or EIICBA component: AU40_10680.
* Salicin => Salicin 6-phosphate. Protein N(pi)-phospho-L-histidine + Salicin <=> Protein histidine + Salicin 6-phosphate (R04394, EC 2.7.1.-). Catalysed by sugar PTS system EIIA component: AU40_13750.
* Salicin 6-phosphate => beta-D-Glucose 6-phosphate. Salicin 6-phosphate + H2O <=> Salicyl alcohol + beta-D-Glucose 6-phosphate (R05134, EC 3.2.1.86). Catalysed by 6-phospho-beta-glucosidase: AU40_09990; 6-phospho-beta-glucosidase: AU40_16555, AU40_20695.
* Arbutin => Arbutin 6-phosphate. Protein N(pi)-phospho-L-histidine + Arbutin <=> Protein histidine + Arbutin 6-phosphate (R05132, EC 2.7.1.-). Catalysed by sugar PTS system EIIA component: AU40_13750.
* Arbutin 6-phosphate => beta-D-Glucose 6-phosphate. Arbutin 6-phosphate + H2O <=> Hydroquinone + beta-D-Glucose 6-phosphate (R05133, EC 3.2.1.86). Catalysed by 6-phospho-beta-glucosidase: AU40_09990; 6-phospho-beta-glucosidase: AU40_16555, AU40_20695.

[Modules complete in this genome]
* Glycolysis, core module involving three-carbon compounds (M00002)
* Gluconeogenesis, oxaloacetate => fructose-6P (M00003)
* Glycolysis (Embden-Meyerhof pathway), glucose => pyruvate (M00001)
* Pyruvate oxidation, pyruvate => acetyl-CoA (M00307)
